1244529.3 (emmamglass/PATHGENN): Phenylpropanoid biosynthesis
Organism: Campylobacter fetus subsp. testudinum Sp3
3 reactions and 2 genes.
The model file names no subsystems; reactions are grouped by the subsystem or pathway that their identifiers have in BiGG, VMH, KEGG or MetaCyc, so a group may be only a fragment of its pathway.
Gene identifiers with a prefix, such as kpul:GXN76_02235, appear to be sequence matches in KEGG and can belong to other species.

- 5-Hydroxyferuloyl-CoA + S-Adenosyl-L-methionine <=> Sinapoyl-CoA + S-Adenosyl-homocysteine + H+ in the cytosol. S-Adenosyl-L-Methionine:Caffeoyl-Coa 3-O-Methyltransferase (EC 2.1.1.104), encoded by kpul:GXN76_02235.
- 4-Coumarate + H+ => 4-Vinylphenol + CO2 in the cytosol. phenylacrylic acid decarboxylase (EC 4.1.1.-), encoded by camp:CFT03427_1614.
- Caffeate + H+ => 3,4-Dihydroxystyrene + CO2 in the cytosol. rxn02415 (EC 4.1.1.-), encoded by camp:CFT03427_1614.